A KEGG organism pathway
Organism: Lacticaseibacillus paracasei LC2W (Prokaryotes > Bacteria > Bacilli > Lacticaseibacillus)
Genes are placed on KEGG's reference pathway by orthology. The organism may not use every step.

## Reactions
* D-Glucose 1-phosphate => dTDP-glucose. dTTP + D-Glucose 1-phosphate <=> Diphosphate + dTDP-glucose (R02328, EC 2.7.7.24). Catalysed by glucose-1-phosphate thymidylyltransferase: rffH (LC2W_2133), LC2W_2179.
* dTDP-glucose => dTDP-4-oxo-6-deoxy-D-glucose. dTDP-glucose <=> dTDP-4-oxo-6-deoxy-D-glucose + H2O (R06513, EC 4.2.1.46). Catalysed by dTDP-glucose 4,6-dehydratase: LC2W_2131, LC2W_2177.

Name of this pathway: Acarbose and validamycin biosynthesis - Lacticaseibacillus paracasei LC2W
KEGG pathway lce00525
Class: Metabolism > Biosynthesis of other secondary metabolites
